The Consensus Genome-Scale Metabolic Model of Yeast (hongzhonglu/digital_cell_course): Transport [c, g]
Organism: Saccharomyces cerevisiae S288C
14 reactions and 3 genes.

- GDP [Golgi] <=> GDP [cytoplasm]. GDP transport, no gene assigned.
- H+ [cytoplasm] <=> H+ [Golgi]. H+ diffusion, no gene assigned.
- H2O [cytoplasm] <=> H2O [Golgi]. water diffusion, no gene assigned.
- ceramide backbone [Golgi] => ceramide backbone [cytoplasm]. ceramide transport, no gene assigned. pseudo-reaction part of the SLIMEr formalism (PR #112); units in mg/gDWh
- inositol phosphomannosylinositol phosphoceramide backbone [Golgi] => inositol phosphomannosylinositol phosphoceramide backbone [cytoplasm]. inositol phosphomannosylinositol phosphoceramide transport, no gene assigned. pseudo-reaction part of the SLIMEr formalism (PR #112); units in mg/gDWh
- inositol-P-ceramide backbone [Golgi] => inositol-P-ceramide backbone [cytoplasm]. inositol-P-ceramide transport, no gene assigned. pseudo-reaction part of the SLIMEr formalism (PR #112); units in mg/gDWh
- mannosylinositol phosphorylceramide backbone [Golgi] => mannosylinositol phosphorylceramide backbone [cytoplasm]. mannosylinositol phosphorylceramide transport, no gene assigned. pseudo-reaction part of the SLIMEr formalism (PR #112); units in mg/gDWh
- H2O [Golgi] + Ca(2+) [cytoplasm] + ATP [Golgi] => H+ [Golgi] + phosphate [Golgi] + Ca(2+) [Golgi] + ADP [Golgi]. Calcium-transporting ATPase 2 (EC 3.6.3.8) (Golgi Ca(2+)-ATPase), encoded by PMR1. added after new annotation (PR #142)
- chloride [Golgi] <=> chloride [cytoplasm]. Anion/proton exchange transporter GEF1 (CLC protein GEF1) (ClC-A) (ClC-Y1) (Voltage-gated chloride channel) [Cleaved into: GEF1 N-terminal; GEF1 C-terminal], encoded by GEF1. added after new annotation (PR #142)
- ATP [cytoplasm] + H2O [cytoplasm] + Cu2(+) [cytoplasm] => ADP [cytoplasm] + H+ [cytoplasm] + phosphate [cytoplasm] + Cu2(+) [Golgi]. Copper-transporting ATPase (EC 3.6.3.54) (Cu(2+)-ATPase), encoded by CCC2. added after new annotation (PR #142)
- phosphate [cytoplasm] <=> phosphate [Golgi]. phosphate transport, no gene assigned. added after Gapfilling (PR #185); rhea:32823; unknown transporter
- UDP [cytoplasm] <=> UDP [Golgi]. UDP transport, no gene assigned. added after Gapfilling (PR #185); unknown transporter
- UMP [cytoplasm] <=> UMP [Golgi]. UMP transport, no gene assigned. added after Gapfilling (PR #185); rhea:27926; unknown transporter
- UDP-N-acetyl-alpha-D-glucosamine [cytoplasm] <=> UDP-N-acetyl-alpha-D-glucosamine [Golgi]. UDP-N-acetyl-alpha-D-glucosamine transport, no gene assigned. added after Gapfilling (PR #185); seed:rxn09342; unknown transporter

Genes: PMR1, GEF1, CCC2